AGORA2 Enterococcus faecalis UAA906: Drug metabolism
Organism: Enterococcus faecalis UAA906
6 reactions and 7 genes.

- O2 + R788 (Fostamatinib) => CO2 + H+ + phosphate + R406 in the cytosol. Alkaline Phosphatase (Fostamatinib), encoded by 1157375.3.2382.peg.
- Chloramphenicol + H+ + NADPH <=> H2O + NADP+ + Nitrosochloramphenicol in the cytosol. Chloramphenicol Microbiota nitroreduction, encoded by 1157375.3.355.peg.
- Clonazepam + 3 H+ + 3 NADPH <=> 7-Aminoclonazepam + 2 H2O + 3 NADP+ in the cytosol. Clonazepam Microbiota nitroreduction, encoded by 1157375.3.355.peg.
- Gemcitabine + H2O + H+ => 2,2-Difluorodeoxyuridine + Ammonium in the cytosol. Cytidine Deaminase (Gemcitabine), encoded by 1157375.3.190.peg.
- 5-Fluorocytosine + H2O + H+ => 5-Fluorouracil + Ammonium in the cytosol. Cytosine Deaminase (5-Fluorocytosine), encoded by 1157375.3.331.peg or 1157375.3.343.peg or 1157375.3.951.peg or 1157375.3.952.peg.
- 3 H+ + 3 NADPH + Nitrazepam, Benzalin, Neozepam <=> 7-Amino Nitrozepam + 2 H2O + 3 NADP+ in the cytosol. Nitrazepam Microbiota nitroreduction, encoded by 1157375.3.355.peg.